One subsystem of AGORA2 Blautia nov ERR1022378, a genome-scale metabolic model of Blautia nov ERR1022378, version 2.01: 3 reactions and 7 genes.

reaction | equation | compartment | EC | gene rule | PMID
prephenate dehydrogenase | Nicotinamide adenine dinucleotide + Prephenate → 3-(4-hydroxyphenyl)pyruvate + Carbon dioxide + Nicotinamide adenine dinucleotide - reduced | cytosol | 1.3.1.12 | ERR1022378.contigs.RAST.CDS.1982 | -
Tyrosine Transaminase | 2-Oxoglutarate + L-tyrosine ⇌ 3-(4-hydroxyphenyl)pyruvate + L-glutamate | cytosol | 2.6.1.1, 2.6.1.5, 2.6.1.57, 2.6.1.9 | (ERR1022378.contigs.RAST.CDS.3306 or ERR1022378.contigs.RAST.CDS.2511 or ERR1022378.contigs.RAST.CDS.911 or ERR1022378.contigs.RAST.CDS.3613 or ERR1022378.contigs.RAST.CDS.3286) or ERR1022378.contigs.RAST.CDS.3306 or (unknown gene and ERR1022378.contigs.RAST.CDS.381) | -
PrephenateNADP+ oxidoreductase(decarboxylating) | Nicotinamide adenine dinucleotide phosphate + Prephenate → 3-(4-hydroxyphenyl)pyruvate + Carbon dioxide + Nicotinamide adenine dinucleotide phosphate - reduced | cytosol | 1.3.1.13 | ERR1022378.contigs.RAST.CDS.1982 | -

Genes: ERR1022378.contigs.RAST.CDS.1982, ERR1022378.contigs.RAST.CDS.3306, ERR1022378.contigs.RAST.CDS.2511, ERR1022378.contigs.RAST.CDS.911, ERR1022378.contigs.RAST.CDS.3613, ERR1022378.contigs.RAST.CDS.3286, ERR1022378.contigs.RAST.CDS.381

Subsystem: Tyrosine metabolism